Cardiolipin Biosynthesis CL(a-13:0/i-13:0/14:0/21:0) (SMP0378773)

Organism: Homo sapiens
Category: Metabolite Pathway / Metabolic

Description:
Cardiolipin (CL) is an important component of the inner mitochondrial membrane where it constitutes about 20% of the total lipid composition. It is essential for the optimal function of numerous enzymes that are involved in mitochondrial energy metabolism (Wikipedia). Cardiolipin biosynthesis occurs mainly in the mitochondria, but there also exists an alternative synthesis route for CDP-diacylglycerol that takes place in the endoplasmic reticulum. This second route may supplement this pathway. All membrane-localized enzymes are coloured dark green in the image. First, dihydroxyacetone phosphate (or glycerone phosphate) from glycolysis is used by the cytosolic enzyme glycerol-3-phosphate dehydrogenase [NAD(+)] to synthesize sn-glycerol 3-phosphate. Second, the mitochondrial outer membrane enzyme glycerol-3-phosphate acyltransferase esterifies an acyl-group to the sn-1 position of sn-glycerol 3-phosphate to form 1-acyl-sn-glycerol 3-phosphate (lysophosphatidic acid or LPA). Third, the enzyme 1-acyl-sn-glycerol-3-phosphate acyltransferase converts LPA into phosphatidic acid (PA or 1,2-diacyl-sn-glycerol 3-phosphate) by esterifying an acyl-group to the sn-2 position of the glycerol backbone. PA is then transferred to the inner mitochondrial membrane to continue cardiolipin synthesis. Fourth, magnesium-dependent phosphatidate cytidylyltransferase catalyzes the conversion of PA into CDP-diacylglycerol. Fifth, CDP-diacylglycerol--glycerol-3-phosphate 3-phosphatidyltransferase synthesizes phosphatidylglycerophosphate (PGP). Sixth, phosphatidylglycerophosphatase and protein-tyrosine phosphatase dephosphorylates PGP to form phosphatidylglycerol (PG). Last, cardiolipin synthase catalyzes the synthesis of cardiolipin by transferring a phosphatidyl group from a second CDP-diacylglycerol to PG. It requires a divalent metal cation cofactor.

Reactions among these elements:
1. Dihydroxyacetone phosphate + NADH => Glycerol 3-phosphate + NAD; catalysed by Glycerol-3-phosphate dehydrogenase [NAD(+)], cytoplasmic (GPD1)
2. Anteisotridecanoyl-CoA + Glycerol 3-phosphate => Coenzyme A + LysoPA(a-13:0/0:0); catalysed by Glycerol-3-phosphate acyltransferase (GPAM)
3. LysoPA(a-13:0/0:0) + Isotridecanoyl-CoA => PA(a-13:0/i-13:0) + Coenzyme A; catalysed by 1-Acyl-sn-glycerol-3-phosphate acyltransferase epsilon (AGPAT5)
4. Cytidine triphosphate + PA(a-13:0/i-13:0) => Pyrophosphate + CDP-DG(a-13:0/i-13:0); catalysed by Phosphatidate cytidylyltransferase 2 (CDS2)
5. CDP-DG(a-13:0/i-13:0) + Glycerol 3-phosphate => PGP(a-13:0/i-13:0) + Cytidine monophosphate; catalysed by CDP-diacylglycerol--glycerol-3-phosphate 3-phosphatidyltransferase, mitochondrial (PGS1)

Proteins:
Glycerol-3-phosphate dehydrogenase [NAD(+)], cytoplasmic (GPD1, P21695); 1-Acyl-sn-glycerol-3-phosphate acyltransferase epsilon (AGPAT5, Q9NUQ2); Phosphatidate cytidylyltransferase 2 (CDS2, O95674); CDP-diacylglycerol--glycerol-3-phosphate 3-phosphatidyltransferase, mitochondrial (PGS1, Q32NB8); Phosphatidylglycerophosphatase and protein-tyrosine phosphatase 1 (PTPMT1, Q8WUK0); Cardiolipin synthase (CRLS1, Q9UJA2); Glycerol-3-phosphate acyltransferase

Genes in the diagram:
GPAM

Metabolites:
Anteisotridecanoyl-CoA; CDP-DG(a-13:0/i-13:0); Coenzyme A; Cytidine monophosphate; Cytidine triphosphate; Dihydroxyacetone phosphate; Glycerol 3-phosphate; Hydrogen Ion; Isotridecanoyl-CoA; LysoPA(a-13:0/0:0); NAD; NADH; PA(a-13:0/i-13:0); PG(16:0/16:0); PGP(a-13:0/i-13:0); Phosphate; Pyrophosphate; Water

References:
PMID 16678169, PMID 21173190, PMID 22409430, PMID 16460752, PMID 24549054, PMID 7772607, PMID 14702039, PMID 17974005